# Cardiolipin Biosynthesis CL(a-13:0/i-20:0/a-15:0/i-19:0) (SMP0047885, PW048791)

Organism: Homo sapiens
Category: Disease

## Description
Cardiolipin (CL) is an important component of the inner mitochondrial membrane where it constitutes about 20% of the total lipid composition. It is essential for the optimal function of numerous enzymes that are involved in mitochondrial energy metabolism. (Wikipedia) Cardiolipin biosynthesis occurs mainly in the mitochondria, but there also exists an alternative synthesis route for CDP-diacylglycerol that takes place in the endoplasmic reticulum. This second route may supplement this pathway. All membrane-localized enzymes are coloured dark green in the image. First, dihydroxyacetone phosphate (or glycerone phosphate) from glycolysis is used by the cytosolic enzyme glycerol-3-phosphate dehydrogenase [NAD(+)] to synthesize sn-glycerol 3-phosphate. Second, the mitochondrial outer membrane enzyme glycerol-3-phosphate acyltransferase esterifies an acyl-group to the sn-1 position of sn-glycerol 3-phosphate to form 1-acyl-sn-glycerol 3-phosphate (lysophosphatidic acid or LPA). Third, the enzyme 1-acyl-sn-glycerol-3-phosphate acyltransferase converts LPA into phosphatidic acid (PA or 1,2-diacyl-sn-glycerol 3-phosphate) by esterifying an acyl-group to the sn-2 position of the glycerol backbone. PA is then transferred to the inner mitochondrial membrane to continue cardiolipin synthesis. Fourth, magnesium-dependent phosphatidate cytidylyltransferase catalyzes the conversion of PA into CDP-diacylglycerol. Fifth, CDP-diacylglycerol--glycerol-3-phosphate 3-phosphatidyltransferase synthesizes phosphatidylglycerophosphate (PGP). Sixth, phosphatidylglycerophosphatase and protein-tyrosine phosphatase dephosphorylates PGP to form phosphatidylglycerol (PG). Last, cardiolipin synthase catalyzes the synthesis of cardiolipin by transferring a phosphatidyl group from a second CDP-diacylglycerol to PG. It requires a divalent metal cation cofactor. Newly synthesized cardiolipins undergo remodeling, a process carried out by the enzyme tafazzin. A mutated tafazzin gene disrupts this post-synthetic remodeling and causes Barth syndrome (BTHS), an X-linked human disease (PMID: 16973164). BTHS patients seem to lack acyl specificity and consequently, many potential cardiolipin species can exist (PMID: 16226238).

## Steps
1. NADH + Dihydroxyacetone phosphate + Hydrogen Ion => NAD + Glycerol 3-phosphate; catalysed by Glycerol-3-phosphate dehydrogenase [NAD(+)], cytoplasmic (GPD1)
2. Anteisotridecanoyl-CoA + Glycerol 3-phosphate => Coenzyme A + LPA(a-13:0/0:0); catalysed by Glycerol-3-phosphate acyltransferase 1, mitochondrial (GPAM)
3. LPA(a-13:0/0:0) + Isoeicosanoyl-CoA => Coenzyme A + PA(a-13:0/i-20:0); catalysed by 1-acyl-sn-glycerol-3-phosphate acyltransferase epsilon (AGPAT5)
4. Cytidine triphosphate + PA(a-13:0/i-20:0) => CDP-DG(a-13:0/i-20:0) + Pyrophosphate; catalysed by Phosphatidate cytidylyltransferase 2 (CDS2); EC 2.7.7.41
5. CDP-DG(a-13:0/i-20:0) + Glycerol 3-phosphate => Cytidine monophosphate + PGP(a-13:0/i-20:0); catalysed by CDP-diacylglycerol--glycerol-3-phosphate 3-phosphatidyltransferase, mitochondrial (PGS1); EC 2.7.8.5
6. Water + PGP(a-13:0/i-20:0) => PG(a-13:0/i-20:0) + Phosphate; catalysed by Phosphatidylglycerophosphatase and protein-tyrosine phosphatase 1 (PTPMT1)
7. PG(a-13:0/i-20:0) + CDP-DG(a-15:0/i-19:0) => Cytidine monophosphate + CL(a-13:0/i-20:0/a-15:0/i-19:0); catalysed by Cardiolipin synthase (CRLS1)

## Linked pathways
Glycolysis via Dihydroxyacetone phosphate

## Proteins
Phosphatidate cytidylyltransferase 2 (CDS2, O95674); Cardiolipin synthase (CRLS1, Q9UJA2); CDP-diacylglycerol--glycerol-3-phosphate 3-phosphatidyltransferase, mitochondrial (PGS1, Q32NB8); Glycerol-3-phosphate acyltransferase 1, mitochondrial (GPAM, Q9HCL2); Glycerol-3-phosphate dehydrogenase [NAD(+)], cytoplasmic (GPD1, P21695); Phosphatidylglycerophosphatase and protein-tyrosine phosphatase 1 (PTPMT1, Q8WUK0); 1-acyl-sn-glycerol-3-phosphate acyltransferase epsilon (AGPAT5, Q9NUQ2)

## Metabolites
Anteisotridecanoyl-CoA; CDP-DG(a-13:0/i-20:0); CDP-DG(a-15:0/i-19:0); CL(a-13:0/i-20:0/a-15:0/i-19:0); Coenzyme A; Cytidine monophosphate; Cytidine triphosphate; Dihydroxyacetone phosphate; Glycerol 3-phosphate; Hydrogen Ion; Isoeicosanoyl-CoA; LPA(a-13:0/0:0); NAD; NADH; PA(a-13:0/i-20:0); PG(a-13:0/i-20:0); PGP(a-13:0/i-20:0); Phosphate; Pyrophosphate; Water

## References
PMID 16678169, PMID 21173190, PMID 22409430, PMID 18238778, PMID 16460752, PMID 24549054, PMID 7772607, PMID 14702039, PMID 17974005